Cardiolipin Biosynthesis CL(18:4(6Z,9Z,12Z,15Z)/20:5(5Z,8Z,11Z,14Z,17Z)/18:4(6Z,9Z,12Z,15Z)/22:5(7Z,10Z,13Z,16Z,19Z)) (SMP0298422)

Organism: Mus musculus
Category: Metabolite Pathway / Metabolic

Summary:
Cardiolipin (CL) is an important component of the inner mitochondrial membrane where it constitutes about 20% of the total lipid composition. It is essential for the optimal function of numerous enzymes that are involved in mitochondrial energy metabolism (Wikipedia). Cardiolipin biosynthesis occurs mainly in the mitochondria, but there also exists an alternative synthesis route for CDP-diacylglycerol that takes place in the endoplasmic reticulum. This second route may supplement this pathway. All membrane-localized enzymes are coloured dark green in the image. First, dihydroxyacetone phosphate (or glycerone phosphate) from glycolysis is used by the cytosolic enzyme glycerol-3-phosphate dehydrogenase [NAD(+)] to synthesize sn-glycerol 3-phosphate. Second, the mitochondrial outer membrane enzyme glycerol-3-phosphate acyltransferase esterifies an acyl-group to the sn-1 position of sn-glycerol 3-phosphate to form 1-acyl-sn-glycerol 3-phosphate (lysophosphatidic acid or LPA). Third, the enzyme 1-acyl-sn-glycerol-3-phosphate acyltransferase converts LPA into phosphatidic acid (PA or 1,2-diacyl-sn-glycerol 3-phosphate) by esterifying an acyl-group to the sn-2 position of the glycerol backbone. PA is then transferred to the inner mitochondrial membrane to continue cardiolipin synthesis. Fourth, magnesium-dependent phosphatidate cytidylyltransferase catalyzes the conversion of PA into CDP-diacylglycerol. Fifth, CDP-diacylglycerol--glycerol-3-phosphate 3-phosphatidyltransferase synthesizes phosphatidylglycerophosphate (PGP). Sixth, phosphatidylglycerophosphatase and protein-tyrosine phosphatase dephosphorylates PGP to form phosphatidylglycerol (PG). Last, cardiolipin synthase catalyzes the synthesis of cardiolipin by transferring a phosphatidyl group from a second CDP-diacylglycerol to PG. It requires a divalent metal cation cofactor.

Reactions among these elements:
1. Dihydroxyacetone phosphate + NADH => Glycerol 3-phosphate + NAD; catalysed by Glycerol-3-phosphate dehydrogenase [NAD(+)], cytoplasmic (Gpd1)
2. Stearidonoyl-CoA + Glycerol 3-phosphate => Coenzyme A + LysoPA(18:4(6Z,9Z,12Z,15Z)/0:0); catalysed by Glycerol-3-phosphate acyltransferase (Gpam)
3. LysoPA(18:4(6Z,9Z,12Z,15Z)/0:0) + Eicosapentaenoyl-CoA => Coenzyme A + PA(18:4(6Z,9Z,12Z,15Z)/20:5(5Z,8Z,11Z,14Z,17Z)); catalysed by 1-Acyl-sn-glycerol-3-phosphate acyltransferase epsilon

Proteins:
Glycerol-3-phosphate dehydrogenase [NAD(+)], cytoplasmic (Gpd1, P13707); Glycerol-3-phosphate dehydrogenase [NAD(+)], cytoplasmic (Gpd1, Q5DTS5); 1-Acyl-sn-glycerol-3-phosphate acyltransferase epsilon (Agpat5, Q9D1E8); 1-acyl-sn-glycerol-3-phosphate acyltransferase epsilon (Agpat5, Q8CGN6); Phosphatidate cytidylyltransferase 2 (Cds2, Q99L43); Phosphatidate cytidylyltransferase 2 (Cds2, Q6NSU1); CDP-diacylglycerol--glycerol-3-phosphate 3-phosphatidyltransferase, mitochondrial (Pgs1, Q8BHF7); CDP-diacylglycerol--glycerol-3-phosphate 3-phosphatidyltransferase, mitochondrial (Pgs1, Q8R4R7); Phosphatidylglycerophosphatase and protein-tyrosine phosphatase 1 (Ptpmt1, Q66GT5); Phosphatidylglycerophosphatase and protein-tyrosine phosphatase 1 (Ptpmt1, Q9D622); Glycerol-3-phosphate acyltransferase

Genes in the diagram:
Gpam

Metabolites:
Coenzyme A; Cytidine monophosphate; Cytidine triphosphate; Dihydroxyacetone phosphate; Eicosapentaenoyl-CoA; Glycerol 3-phosphate; Hydrogen Ion; LysoPA(18:4(6Z,9Z,12Z,15Z)/0:0); NAD; NADH; PA(18:4(6Z,9Z,12Z,15Z)/20:5(5Z,8Z,11Z,14Z,17Z)); PG(16:0/16:0); Phosphate; Pyrophosphate; Stearidonoyl-CoA; Water

References:
PMID 3027100, PMID 3755721, PMID 3015943, PMID 1721057, PMID 16682971, PMID 16141072